Cardiolipin Biosynthesis CL(13:0/19:0/20:0/24:0) (SMP0622859)

Organism: Rattus norvegicus
Category: Metabolite Pathway / Metabolic
Propagated by homology from SMP0195733

Summary
Cardiolipin (CL) is an important component of the inner mitochondrial membrane where it constitutes about 20% of the total lipid composition. It is essential for the optimal function of numerous enzymes that are involved in mitochondrial energy metabolism (Wikipedia). Cardiolipin biosynthesis occurs mainly in the mitochondria, but there also exists an alternative synthesis route for CDP-diacylglycerol that takes place in the endoplasmic reticulum. This second route may supplement this pathway. All membrane-localized enzymes are coloured dark green in the image. First, dihydroxyacetone phosphate (or glycerone phosphate) from glycolysis is used by the cytosolic enzyme glycerol-3-phosphate dehydrogenase [NAD(+)] to synthesize sn-glycerol 3-phosphate. Second, the mitochondrial outer membrane enzyme glycerol-3-phosphate acyltransferase esterifies an acyl-group to the sn-1 position of sn-glycerol 3-phosphate to form 1-acyl-sn-glycerol 3-phosphate (lysophosphatidic acid or LPA). Third, the enzyme 1-acyl-sn-glycerol-3-phosphate acyltransferase converts LPA into phosphatidic acid (PA or 1,2-diacyl-sn-glycerol 3-phosphate) by esterifying an acyl-group to the sn-2 position of the glycerol backbone. PA is then transferred to the inner mitochondrial membrane to continue cardiolipin synthesis. Fourth, magnesium-dependent phosphatidate cytidylyltransferase catalyzes the conversion of PA into CDP-diacylglycerol. Fifth, CDP-diacylglycerol--glycerol-3-phosphate 3-phosphatidyltransferase synthesizes phosphatidylglycerophosphate (PGP). Sixth, phosphatidylglycerophosphatase and protein-tyrosine phosphatase dephosphorylates PGP to form phosphatidylglycerol (PG). Last, cardiolipin synthase catalyzes the synthesis of cardiolipin by transferring a phosphatidyl group from a second CDP-diacylglycerol to PG. It requires a divalent metal cation cofactor.

References
PMID 15057822, PMID 22673903, PMID 15489334, PMID 15632090